Transport, periplasmatic in Escherichia coli FDA505 (part 2 of 6)
Subsystem of AGORA2 Escherichia coli FDA505, a genome-scale metabolic model of Escherichia coli FDA505, version 2.01. It holds 1139 reactions.

- L-alanyl-L-glutamine [extracellular space] ⇌ L-alanyl-L-glutamine [periplasm]. L-alanyl-L-glutamine diffusion extracellular to periplasm, no gene assigned.
- L-alanyl-L-glutamine [periplasm] + ATP [cytosol] + H2O [cytosol] → ADP [cytosol] + L-alanyl-L-glutamine [cytosol] + H+ [cytosol] + phosphate [cytosol]. L-alanyl-L-glutamine transport via ABC system, periplasmatic, no gene assigned.
- L-alanyl-L-glutamate [extracellular space] ⇌ L-alanyl-L-glutamate [periplasm]. L-alanyl-L-glutamate diffusion extracellular to periplasm, no gene assigned.
- L-alanyl-L-glutamate [periplasm] + ATP [cytosol] + H2O [cytosol] → ADP [cytosol] + L-alanyl-L-glutamate [cytosol] + H+ [cytosol] + phosphate [cytosol]. L-alanyl-L-glutamate transport via ABC system, periplasmatic, no gene assigned.
- L-alanylglycine [extracellular space] ⇌ L-alanylglycine [periplasm]. L-alanylglycine diffusion extracellular to periplasm, no gene assigned.
- L-alanylglycine [periplasm] + ATP [cytosol] + H2O [cytosol] → ADP [cytosol] + L-alanylglycine [cytosol] + H+ [cytosol] + phosphate [cytosol]. L-alanylglycine transport via ABC system, periplasmatic, no gene assigned.
- L-alanyl-L-histidine [extracellular space] ⇌ L-alanyl-L-histidine [periplasm]. L-alanyl-L-histidine diffusion extracellular to periplasm, no gene assigned.
- L-alanyl-L-histidine [periplasm] + ATP [cytosol] + H2O [cytosol] → ADP [cytosol] + L-alanyl-L-histidine [cytosol] + H+ [cytosol] + phosphate [cytosol]. L-alanyl-L-histidine transport via ABC system, periplasmatic, no gene assigned.
- L-alanyl-L-leucine [extracellular space] ⇌ L-alanyl-L-leucine [periplasm]. L-alanyl-L-leucine diffusion extracellular to periplasm, no gene assigned.
- L-alanyl-L-leucine [periplasm] + ATP [cytosol] + H2O [cytosol] → ADP [cytosol] + L-alanyl-L-leucine [cytosol] + H+ [cytosol] + phosphate [cytosol]. L-alanyl-L-leucine transport via ABC system, periplasmatic, no gene assigned.
- L-alanyl-L-threonine [extracellular space] ⇌ L-alanyl-L-threonine [periplasm]. L-alanyl-L-threonine diffusion extracellular to periplasm, no gene assigned.
- L-alanyl-L-threonine [periplasm] + ATP [cytosol] + H2O [cytosol] → ADP [cytosol] + L-alanyl-L-threonine [cytosol] + H+ [cytosol] + phosphate [cytosol]. L-alanyl-L-threonine transport via ABC system, periplasmatic, no gene assigned.
- D-alanine [extracellular space] ⇌ D-alanine [periplasm]. D-alanine diffusion extracellular to periplasm, no gene assigned.
- D-alanine [periplasm] + H+ [periplasm] ⇌ D-alanine [cytosol] + H+ [cytosol]. D-Alanine Transport via Proton Symport, periplasmatic, no gene assigned.
- L-alanine [extracellular space] ⇌ L-alanine [periplasm]. L-alanine diffusion extracellular to periplasm, no gene assigned.
- L-alanine [periplasm] ⇌ L-alanine [cytosol]. Transport of Alanine via Pat4, periplasmatic, no gene assigned.
- L-alanine [periplasm] + H+ [periplasm] → L-alanine [cytosol] + H+ [cytosol]. L-alanine transport in via proton symport, periplasmatic, no gene assigned.
- Allantoin [extracellular space] ⇌ Allantoin [periplasm]. Allantoin diffusion extracellular to periplasm, no gene assigned.
- Allantoin [periplasm] + H+ [periplasm] ⇌ Allantoin [cytosol] + H+ [cytosol]. Allatoin transport in via proton symport, periplasmatic, no gene assigned.
- 4-Hydroxyalprazolam Glucuronide [extracellular space] ⇌ 4-Hydroxyalprazolam Glucuronide [periplasm]. 4-Hydroxyalprazolam Glucuronide diffusion extracellular to periplasm, no gene assigned.
- 4-Hydroxyalprazolam Glucuronide [periplasm] + H+ [periplasm] → 4-Hydroxyalprazolam Glucuronide [cytosol] + H+ [cytosol]. Glucuronate transport in via proton symport 4-Hydroxyalprazolam Glucuronide, periplasmatic, no gene assigned.
- 4-Hydroxyalprazolam [cytosol] → 4-Hydroxyalprazolam [periplasm]. beta-glucuronidase reaction product export 4-Hydroxyalprazolam, periplasmatic, no gene assigned.
- 4-Hydroxyalprazolam [extracellular space] ⇌ 4-Hydroxyalprazolam [periplasm]. 4-Hydroxyalprazolam diffusion extracellular to periplasm, no gene assigned.
- Alpha-Hydroxyalprazolam Glucuronide [extracellular space] ⇌ Alpha-Hydroxyalprazolam Glucuronide [periplasm]. Alpha-Hydroxyalprazolam Glucuronide diffusion extracellular to periplasm, no gene assigned.
- Alpha-Hydroxyalprazolam Glucuronide [periplasm] + H+ [periplasm] → Alpha-Hydroxyalprazolam Glucuronide [cytosol] + H+ [cytosol]. Glucuronate transport in via proton symport Alpha-Hydroxyalprazolam Glucuronide, periplasmatic, no gene assigned.
- Alpha-Hydroxyalprazolam [cytosol] → Alpha-Hydroxyalprazolam [periplasm]. beta-glucuronidase reaction product export Alpha-Hydroxyalprazolam, periplasmatic, no gene assigned.
- Alpha-Hydroxyalprazolam [extracellular space] ⇌ Alpha-Hydroxyalprazolam [periplasm]. Alpha-Hydroxyalprazolam diffusion extracellular to periplasm, no gene assigned.
- Desmethylalfentanil Glucuronide (AM14 Glucuronide) [extracellular space] ⇌ Desmethylalfentanil Glucuronide (AM14 Glucuronide) [periplasm]. Desmethylalfentanil Glucuronide (AM14 Glucuronide) diffusion extracellular to periplasm, no gene assigned.
- Desmethylalfentanil Glucuronide (AM14 Glucuronide) [periplasm] + H+ [periplasm] → Desmethylalfentanil Glucuronide (AM14 Glucuronide) [cytosol] + H+ [cytosol]. Glucuronate transport in via proton symport Desmethylalfentanil Glucuronide (AM14 Glucuronide), periplasmatic, no gene assigned.
- Desmethylalfentanil (AM14) [cytosol] → Desmethylalfentanil (AM14) [periplasm]. beta-glucuronidase reaction product export Desmethylalfentanil (AM14), periplasmatic, no gene assigned.
- Desmethylalfentanil (AM14) [extracellular space] ⇌ Desmethylalfentanil (AM14) [periplasm]. Desmethylalfentanil (AM14) diffusion extracellular to periplasm, no gene assigned.
- AM1c (cyclosporine) [cytosol] → AM1c (cyclosporine) [periplasm]. beta-glucuronidase reaction product export AM1c (cyclosporine), periplasmatic, no gene assigned.
- AM1c (cyclosporine) [extracellular space] ⇌ AM1c (cyclosporine) [periplasm]. AM1c (cyclosporine) diffusion extracellular to periplasm, no gene assigned.
- AM1c-glucuronide (cyclosporine) [extracellular space] ⇌ AM1c-glucuronide (cyclosporine) [periplasm]. AM1c-glucuronide (cyclosporine) diffusion extracellular to periplasm, no gene assigned.
- AM1c-glucuronide (cyclosporine) [periplasm] + H+ [periplasm] → AM1c-glucuronide (cyclosporine) [cytosol] + H+ [cytosol]. Glucuronate transport in via proton symport AM1c-glucuronide (cyclosporine), periplasmatic, no gene assigned.
- N-(4-Hydroxyphenyl)Propanamide Glucuronide (AM5 Glucuronide) [extracellular space] ⇌ N-(4-Hydroxyphenyl)Propanamide Glucuronide (AM5 Glucuronide) [periplasm]. N-(4-Hydroxyphenyl)Propanamide Glucuronide (AM5 Glucuronide) diffusion extracellular to periplasm, no gene assigned.
- N-(4-Hydroxyphenyl)Propanamide Glucuronide (AM5 Glucuronide) [periplasm] + H+ [periplasm] → N-(4-Hydroxyphenyl)Propanamide Glucuronide (AM5 Glucuronide) [cytosol] + H+ [cytosol]. Glucuronate transport in via proton symport N-(4-Hydroxyphenyl)Propanamide Glucuronide (AM5 Glucuronide), periplasmatic, no gene assigned.
- N-(4-Hydroxyphenyl)Propanamide (AM5) [cytosol] → N-(4-Hydroxyphenyl)Propanamide (AM5) [periplasm]. beta-glucuronidase reaction product export N-(4-Hydroxyphenyl)Propanamide (AM5), periplasmatic, no gene assigned.
- N-(4-Hydroxyphenyl)Propanamide (AM5) [extracellular space] ⇌ N-(4-Hydroxyphenyl)Propanamide (AM5) [periplasm]. N-(4-Hydroxyphenyl)Propanamide (AM5) diffusion extracellular to periplasm, no gene assigned.
- Desmethylnoralfentanil Glucuronide (AM6 Glucuronide) [extracellular space] ⇌ Desmethylnoralfentanil Glucuronide (AM6 Glucuronide) [periplasm]. Desmethylnoralfentanil Glucuronide (AM6 Glucuronide) diffusion extracellular to periplasm, no gene assigned.
- Desmethylnoralfentanil Glucuronide (AM6 Glucuronide) [periplasm] + H+ [periplasm] → Desmethylnoralfentanil Glucuronide (AM6 Glucuronide) [cytosol] + H+ [cytosol]. Glucuronate transport in via proton symport Desmethylnoralfentanil Glucuronide (AM6 Glucuronide), periplasmatic, no gene assigned.
- Desmethylnoralfentanil (AM6) [cytosol] → Desmethylnoralfentanil (AM6) [periplasm]. beta-glucuronidase reaction product export Desmethylnoralfentanil (AM6), periplasmatic, no gene assigned.
- Desmethylnoralfentanil (AM6) [extracellular space] ⇌ Desmethylnoralfentanil (AM6) [periplasm]. Desmethylnoralfentanil (AM6) diffusion extracellular to periplasm, no gene assigned.
- Carboxylamiodarone Glucuronide (M19) [extracellular space] ⇌ Carboxylamiodarone Glucuronide (M19) [periplasm]. Carboxylamiodarone Glucuronide (M19) diffusion extracellular to periplasm, no gene assigned.
- Carboxylamiodarone Glucuronide (M19) [periplasm] + H+ [periplasm] → Carboxylamiodarone Glucuronide (M19) [cytosol] + H+ [cytosol]. Glucuronate transport in via proton symport Carboxylamiodarone Glucuronide (M19), periplasmatic, no gene assigned.
- Carboxylamiodarone (M12) [cytosol] → Carboxylamiodarone (M12) [periplasm]. beta-glucuronidase reaction product export Carboxylamiodarone (M12), periplasmatic, no gene assigned.
- Carboxylamiodarone (M12) [extracellular space] ⇌ Carboxylamiodarone (M12) [periplasm]. Carboxylamiodarone (M12) diffusion extracellular to periplasm, no gene assigned.
- Amiodarone Glucuronide (M16) [extracellular space] ⇌ Amiodarone Glucuronide (M16) [periplasm]. Amiodarone Glucuronide (M16) diffusion extracellular to periplasm, no gene assigned.
- Amiodarone Glucuronide (M16) [periplasm] + H+ [periplasm] → Amiodarone Glucuronide (M16) [cytosol] + H+ [cytosol]. Glucuronate transport in via proton symport Amiodarone Glucuronide (M16), periplasmatic, no gene assigned.
- Amiodarone [cytosol] → Amiodarone [periplasm]. beta-glucuronidase reaction product export Amiodarone, periplasmatic, no gene assigned.
- Amiodarone [extracellular space] ⇌ Amiodarone [periplasm]. Amiodarone diffusion extracellular to periplasm, no gene assigned.
- Amantadine M6 Glucuronide [extracellular space] ⇌ Amantadine M6 Glucuronide [periplasm]. Amantadine M6 Glucuronide diffusion extracellular to periplasm, no gene assigned.
- Amantadine M6 Glucuronide [periplasm] + H+ [periplasm] → Amantadine M6 Glucuronide [cytosol] + H+ [cytosol]. Glucuronate transport in via proton symport Amantadine M6 Glucuronide, periplasmatic, no gene assigned.
- Oxidation Product Of M3 M6 [cytosol] → Oxidation Product Of M3 M6 [periplasm]. beta-glucuronidase reaction product export Oxidation Product Of M3 M6, periplasmatic, no gene assigned.
- Oxidation Product Of M3 M6 [extracellular space] ⇌ Oxidation Product Of M3 M6 [periplasm]. Oxidation Product Of M3 M6 diffusion extracellular to periplasm, no gene assigned.
- 4-Aminobenzoylglycine Glucuronide [extracellular space] ⇌ 4-Aminobenzoylglycine Glucuronide [periplasm]. 4-Aminobenzoylglycine Glucuronide diffusion extracellular to periplasm, no gene assigned.
- 4-Aminobenzoylglycine Glucuronide [periplasm] + H+ [periplasm] → 4-Aminobenzoylglycine Glucuronide [cytosol] + H+ [cytosol]. Glucuronate transport in via proton symport 4-Aminobenzoylglycine Glucuronide, periplasmatic, no gene assigned.
- 4-Aminobenzoylglycine [cytosol] → 4-Aminobenzoylglycine [periplasm]. beta-glucuronidase reaction product export 4-Aminobenzoylglycine, periplasmatic, no gene assigned.
- 4-Aminobenzoylglycine [extracellular space] ⇌ 4-Aminobenzoylglycine [periplasm]. 4-Aminobenzoylglycine diffusion extracellular to periplasm, no gene assigned.
- 7-Amino Nitrozepam [extracellular space] ⇌ 7-Amino Nitrozepam [periplasm]. 7-Amino Nitrozepam diffusion extracellular to periplasm, no gene assigned.
- L-arabinose [extracellular space] ⇌ L-arabinose [periplasm]. L-arabinose diffusion extracellular to periplasm, no gene assigned.
- L-arabinose [periplasm] + ATP [cytosol] + H2O [cytosol] → ADP [cytosol] + L-arabinose [cytosol] + H+ [cytosol] + phosphate [cytosol]. L-arabinose transport via ABC system, periplasmatic (EC 3.6.3.17), no gene assigned.
- L-arabinose [periplasm] + H+ [periplasm] ⇌ L-arabinose [cytosol] + H+ [cytosol]. L-arabinose transport via proton symport, periplasmatic, no gene assigned.
- Arbutin [extracellular space] ⇌ Arbutin [periplasm]. Arbutin diffusion extracellular to periplasm, no gene assigned.
- Arbutin [periplasm] + Phosphoenolpyruvate [cytosol] → Arbutin 6-phosphate [cytosol] + Pyruvate [cytosol]. arbutin transport via PEP:Pyr PTS, periplasmatic, no gene assigned.
- L-arginine [extracellular space] ⇌ L-arginine [periplasm]. L-arginine diffusion extracellular to periplasm, no gene assigned.
- L-arginine [periplasm] + Ornithine [cytosol] ⇌ L-arginine [cytosol] + Ornithine [periplasm]. Y+Lat2 Utilized Transport, periplasmatic, no gene assigned.
- ATP [cytosol] + H2O [cytosol] + Ornithine [periplasm] → ADP [cytosol] + H+ [cytosol] + Ornithine [cytosol] + phosphate [cytosol]. ornithine transport via ABC system, periplasmatic (EC 3.6.3.21), no gene assigned.
- Ornithine [cytosol] + Putrescine [periplasm] ⇌ Ornithine [periplasm] + Putrescine [cytosol]. putrescine/ornithine antiporter, periplasmatic, no gene assigned.
- Ornithine [extracellular space] ⇌ Ornithine [periplasm]. Ornithine diffusion extracellular to periplasm, no gene assigned.
- Putrescine [cytosol] → Putrescine [periplasm]. putrescine excretion (cytosol to extracellular), periplasmatic, no gene assigned.
- ATP [cytosol] + H2O [cytosol] + Putrescine [periplasm] → ADP [cytosol] + H+ [cytosol] + phosphate [cytosol] + Putrescine [cytosol]. Putrescine-ABC transport, periplasmatic (EC 3.6.3.31), no gene assigned.
- H+ [periplasm] + Putrescine [periplasm] → H+ [cytosol] + Putrescine [cytosol]. putrescine transport in via proton symport, periplasmatic, no gene assigned.
- Putrescine [extracellular space] ⇌ Putrescine [periplasm]. Putrescine diffusion extracellular to periplasm, no gene assigned.
- L-asparagine [extracellular space] ⇌ L-asparagine [periplasm]. L-asparagine diffusion extracellular to periplasm, no gene assigned.
- L-asparagine [periplasm] + H+ [periplasm] ⇌ L-asparagine [cytosol] + H+ [cytosol]. L-asparagine reversible transport via proton symport, periplasmatic, no gene assigned.
- arsenite [extracellular space] ⇌ arsenite [periplasm]. arsenite diffusion extracellular to periplasm, no gene assigned.
- arsenite [periplasm] ⇌ arsenite [cytosol]. arsenite transport via diffusion, periplasmatic, no gene assigned.
- arsenate [extracellular space] ⇌ arsenate [periplasm]. arsenate diffusion extracellular to periplasm, no gene assigned.
- arsenate [periplasm] ⇌ arsenate [cytosol]. Arsenate transport via permease, periplasmatic, no gene assigned.
- L-aspartate [extracellular space] ⇌ L-aspartate [periplasm]. L-aspartate diffusion extracellular to periplasm, no gene assigned.
- L-aspartate [periplasm] + ATP [cytosol] + H2O [cytosol] → ADP [cytosol] + L-aspartate [cytosol] + H+ [cytosol] + phosphate [cytosol]. L-aspartate transport via ABC system, periplasmatic (EC 3.6.3.21), no gene assigned.
- L-aspartate [periplasm] + 2 H+ [periplasm] → L-aspartate [cytosol] + 2 H+ [cytosol]. Aspartate transport via proton symport (2 H) irreversible, periplasmatic, no gene assigned.
- L-aspartate [periplasm] + 3 H+ [periplasm] → L-aspartate [cytosol] + 3 H+ [cytosol]. L-asparate transport via proton symport (3 H), periplasmatic, no gene assigned.
- atorvastatin-acid [cytosol] → atorvastatin-acid [periplasm]. beta-glucuronidase reaction product export atorvastatin-acid, periplasmatic, no gene assigned.
- atorvastatin-acid [extracellular space] ⇌ atorvastatin-acid [periplasm]. atorvastatin-acid diffusion extracellular to periplasm, no gene assigned.
- atorvastatin-acyl-glucuronide / G2 [extracellular space] ⇌ atorvastatin-acyl-glucuronide / G2 [periplasm]. atorvastatin-acyl-glucuronide / G2 diffusion extracellular to periplasm, no gene assigned.
- atorvastatin-acyl-glucuronide / G2 [periplasm] + H+ [periplasm] → atorvastatin-acyl-glucuronide / G2 [cytosol] + H+ [cytosol]. Glucuronate transport in via proton symport atorvastatin-acyl-glucuronide / G2, periplasmatic, no gene assigned.
- atorvastatin-ether-glucuronide -G1 [extracellular space] ⇌ atorvastatin-ether-glucuronide -G1 [periplasm]. atorvastatin-ether-glucuronide -G1 diffusion extracellular to periplasm, no gene assigned.
- atorvastatin-ether-glucuronide -G1 [periplasm] + H+ [periplasm] → atorvastatin-ether-glucuronide -G1 [cytosol] + H+ [cytosol]. Glucuronate transport in via proton symport atorvastatin-ether-glucuronide -G1, periplasmatic, no gene assigned.
- atorvastatin-lactone-ether-glucuronide / G3 [extracellular space] ⇌ atorvastatin-lactone-ether-glucuronide / G3 [periplasm]. atorvastatin-lactone-ether-glucuronide / G3 diffusion extracellular to periplasm, no gene assigned.
- atorvastatin-lactone-ether-glucuronide / G3 [periplasm] + H+ [periplasm] → atorvastatin-lactone-ether-glucuronide / G3 [cytosol] + H+ [cytosol]. Glucuronate transport in via proton symport atorvastatin-lactone-ether-glucuronide / G3, periplasmatic, no gene assigned.
- atorvastatin-lactone [cytosol] → atorvastatin-lactone [periplasm]. beta-glucuronidase reaction product export atorvastatin-lactone, periplasmatic, no gene assigned.
- atorvastatin-lactone [extracellular space] ⇌ atorvastatin-lactone [periplasm]. atorvastatin-lactone diffusion extracellular to periplasm, no gene assigned.
- Bis-(P-Hydroxy-Phenyl)-Pyridyl-2-Methane Glucuronide [extracellular space] ⇌ Bis-(P-Hydroxy-Phenyl)-Pyridyl-2-Methane Glucuronide [periplasm]. Bis-(P-Hydroxy-Phenyl)-Pyridyl-2-Methane Glucuronide diffusion extracellular to periplasm, no gene assigned.
- Bis-(P-Hydroxy-Phenyl)-Pyridyl-2-Methane Glucuronide [periplasm] + H+ [periplasm] → Bis-(P-Hydroxy-Phenyl)-Pyridyl-2-Methane Glucuronide [cytosol] + H+ [cytosol]. Glucuronate transport in via proton symport Bis-(P-Hydroxy-Phenyl)-Pyridyl-2-Methane Glucuronide, periplasmatic, no gene assigned.
- (Bis-(P-Hydroxyphenyl)-Pyridyl-2-Methane [cytosol] → (Bis-(P-Hydroxyphenyl)-Pyridyl-2-Methane [periplasm]. beta-glucuronidase reaction product export (Bis-(P-Hydroxyphenyl)-Pyridyl-2-Methane, periplasmatic, no gene assigned.
- (Bis-(P-Hydroxyphenyl)-Pyridyl-2-Methane [extracellular space] ⇌ (Bis-(P-Hydroxyphenyl)-Pyridyl-2-Methane [periplasm]. (Bis-(P-Hydroxyphenyl)-Pyridyl-2-Methane diffusion extracellular to periplasm, no gene assigned.
- BILR 355 [cytosol] → BILR 355 [periplasm]. beta-glucuronidase reaction product export BILR 355, periplasmatic, no gene assigned.
- BILR 355 [extracellular space] ⇌ BILR 355 [periplasm]. BILR 355 diffusion extracellular to periplasm, no gene assigned.
- BILR M10 [extracellular space] ⇌ BILR M10 [periplasm]. BILR M10 diffusion extracellular to periplasm, no gene assigned.
- BILR M10 [periplasm] + H+ [periplasm] → BILR M10 [cytosol] + H+ [cytosol]. Glucuronate transport in via proton symport BILR M10, periplasmatic, no gene assigned.
- BILR M12 [extracellular space] ⇌ BILR M12 [periplasm]. BILR M12 diffusion extracellular to periplasm, no gene assigned.
- BILR M12 [periplasm] + H+ [periplasm] → BILR M12 [cytosol] + H+ [cytosol]. Glucuronate transport in via proton symport BILR M12, periplasmatic, no gene assigned.
- BILR M14 [cytosol] → BILR M14 [periplasm]. beta-glucuronidase reaction product export BILR M14, periplasmatic, no gene assigned.
- BILR M14 [extracellular space] ⇌ BILR M14 [periplasm]. BILR M14 diffusion extracellular to periplasm, no gene assigned.
- BILR M15 [extracellular space] ⇌ BILR M15 [periplasm]. BILR M15 diffusion extracellular to periplasm, no gene assigned.
- BILR M15 [periplasm] + H+ [periplasm] → BILR M15 [cytosol] + H+ [cytosol]. Glucuronate transport in via proton symport BILR M15, periplasmatic, no gene assigned.
- BILR M16 [extracellular space] ⇌ BILR M16 [periplasm]. BILR M16 diffusion extracellular to periplasm, no gene assigned.
- BILR M16 [periplasm] + H+ [periplasm] → BILR M16 [cytosol] + H+ [cytosol]. Glucuronate transport in via proton symport BILR M16, periplasmatic, no gene assigned.
- BILR M7 [cytosol] → BILR M7 [periplasm]. beta-glucuronidase reaction product export BILR M7, periplasmatic, no gene assigned.
- BILR M7 [extracellular space] ⇌ BILR M7 [periplasm]. BILR M7 diffusion extracellular to periplasm, no gene assigned.
- Bosentan Glucuronide [extracellular space] ⇌ Bosentan Glucuronide [periplasm]. Bosentan Glucuronide diffusion extracellular to periplasm, no gene assigned.
- Bosentan Glucuronide [periplasm] + H+ [periplasm] → Bosentan Glucuronide [cytosol] + H+ [cytosol]. Glucuronate transport in via proton symport Bosentan Glucuronide, periplasmatic, no gene assigned.
- Bosentan [cytosol] → Bosentan [periplasm]. beta-glucuronidase reaction product export Bosentan, periplasmatic, no gene assigned.
- Bosentan [extracellular space] ⇌ Bosentan [periplasm]. Bosentan diffusion extracellular to periplasm, no gene assigned.
- Biotin [extracellular space] ⇌ Biotin [periplasm]. Biotin diffusion extracellular to periplasm, no gene assigned.
- Biotin [periplasm] ⇌ Biotin [cytosol]. Biotin uptake via permease (reversible), periplasmatic, no gene assigned.
- butanesulfonate [extracellular space] ⇌ butanesulfonate [periplasm]. butanesulfonate diffusion extracellular to periplasm, no gene assigned.
- ATP [cytosol] + butanesulfonate [periplasm] + H2O [cytosol] → ADP [cytosol] + butanesulfonate [cytosol] + H+ [cytosol] + phosphate [cytosol]. butanesulfonate transport via ABC system, periplasmatic, no gene assigned.
- Benzamide [periplasm] + H+ [periplasm] ⇌ Benzamide [cytosol] + H+ [cytosol]. Benzamide transport via proton symport, periplasm, no gene assigned.
- Benzoic Acid Glucuronide [extracellular space] ⇌ Benzoic Acid Glucuronide [periplasm]. Benzoic Acid Glucuronide diffusion extracellular to periplasm, no gene assigned.
- Benzoic Acid Glucuronide [periplasm] + H+ [periplasm] → Benzoic Acid Glucuronide [cytosol] + H+ [cytosol]. Glucuronate transport in via proton symport Benzoic Acid Glucuronide, periplasmatic, no gene assigned.
- benzoate [cytosol] → benzoate [periplasm]. beta-glucuronidase reaction product export Benzoate, periplasmatic, no gene assigned.
- benzoate [extracellular space] ⇌ benzoate [periplasm]. benzoate diffusion extracellular to periplasm, no gene assigned.
- chenodeoxycholate [extracellular space] ⇌ chenodeoxycholate [periplasm]. chenodeoxycholate diffusion extracellular to periplasm, no gene assigned.
- chenodeoxycholate [periplasm] + H+ [periplasm] ⇌ chenodeoxycholate [cytosol] + H+ [cytosol]. Bile acid transport, chenodeoxycholate, periplasmatic, no gene assigned.
- calcium(2+) [extracellular space] ⇌ calcium(2+) [periplasm]. calcium(2+) diffusion extracellular to periplasm (EC 3.6.3.8), no gene assigned.
- calcium(2+) [periplasm] + H+ [cytosol] → calcium(2+) [cytosol] + H+ [periplasm]. Calcium transport via proton antiport, irreversible, periplasmatic, no gene assigned.
- S-carboxy ibuprofen glucuronide [extracellular space] ⇌ S-carboxy ibuprofen glucuronide [periplasm]. S-carboxy ibuprofen glucuronide diffusion extracellular to periplasm, no gene assigned.
- S-carboxy ibuprofen glucuronide [periplasm] + H+ [periplasm] → S-carboxy ibuprofen glucuronide [cytosol] + H+ [cytosol]. Glucuronate transport in via proton symport (in),S-carboxy ibuprofen glucuronide, periplasmatic, no gene assigned.
- S-carboxy ibuprofen [cytosol] → S-carboxy ibuprofen [periplasm]. beta-glucuronidase reaction product export,S-carboxy ibuprofen, periplasmatic, no gene assigned.
- S-carboxy ibuprofen [extracellular space] ⇌ S-carboxy ibuprofen [periplasm]. S-carboxy ibuprofen diffusion extracellular to periplasm, no gene assigned.
- Cob(I)alamin [extracellular space] ⇌ Cob(I)alamin [periplasm]. Cob(I)alamin diffusion extracellular to periplasm, no gene assigned.
- ATP [cytosol] + Cob(I)alamin [periplasm] + H2O [cytosol] → ADP [cytosol] + Cob(I)alamin [cytosol] + H+ [cytosol] + phosphate [cytosol]. Cob(1)alamin transport via ABC system, periplasmatic (EC 3.6.3.33), no gene assigned.
- Cob(I)alamin [cytosol] → Cob(I)alamin [periplasm]. Cobalamin secretion, periplasmatic, no gene assigned.
- Cob(II)alamin [extracellular space] ⇌ Cob(II)alamin [periplasm]. Cob(II)alamin diffusion extracellular to periplasm, no gene assigned.
- ATP [cytosol] + Cob(II)alamin [periplasm] + H2O [cytosol] → ADP [cytosol] + Cob(II)alamin [cytosol] + H+ [cytosol] + phosphate [cytosol]. Cob(II)alamin transport via ABC system, periplasmatic, no gene assigned.
- Carbamazepine Glucuronide [extracellular space] ⇌ Carbamazepine Glucuronide [periplasm]. Carbamazepine Glucuronide diffusion extracellular to periplasm, no gene assigned.
- Carbamazepine Glucuronide [periplasm] + H+ [periplasm] → Carbamazepine Glucuronide [cytosol] + H+ [cytosol]. Glucuronate transport in via proton symport Carbamazepine Glucuronide, periplasmatic, no gene assigned.
- Carbamazepine [cytosol] → Carbamazepine [periplasm]. beta-glucuronidase reaction product export Carbamazepine, periplasmatic, no gene assigned.
- Carbamazepine [extracellular space] ⇌ Carbamazepine [periplasm]. Carbamazepine diffusion extracellular to periplasm, no gene assigned.
- ATP [cytosol] + Cadmium [cytosol] + H2O [cytosol] → ADP [cytosol] + Cadmium [periplasm] + H+ [cytosol] + phosphate [cytosol]. cadmium transport out via ABC system, periplasmatic, no gene assigned.
- Cadmium [extracellular space] ⇌ Cadmium [periplasm]. Cadmium diffusion extracellular to periplasm, no gene assigned.
- CD6168 Glucuronide [extracellular space] ⇌ CD6168 Glucuronide [periplasm]. CD6168 Glucuronide diffusion extracellular to periplasm, no gene assigned.
- CD6168 Glucuronide [periplasm] + H+ [periplasm] → CD6168 Glucuronide [cytosol] + H+ [cytosol]. Glucuronate transport in via proton symport CD6168 Glucuronide, periplasmatic, no gene assigned.
- CD6168 [cytosol] → CD6168 [periplasm]. beta-glucuronidase reaction product export CD6168, periplasmatic, no gene assigned.
- CD6168 [extracellular space] ⇌ CD6168 [periplasm]. CD6168 diffusion extracellular to periplasm, no gene assigned.
- L-cysteinylglycine [extracellular space] ⇌ L-cysteinylglycine [periplasm]. L-cysteinylglycine diffusion extracellular to periplasm, no gene assigned.
- ATP [cytosol] + L-cysteinylglycine [periplasm] + H2O [cytosol] → ADP [cytosol] + L-cysteinylglycine [cytosol] + H+ [cytosol] + phosphate [cytosol]. L-cysteinylglycine transport via ABC system, periplasmatic, no gene assigned.
- Chloramphenicol 3-Glucuronide [extracellular space] ⇌ Chloramphenicol 3-Glucuronide [periplasm]. Chloramphenicol 3-Glucuronide diffusion extracellular to periplasm, no gene assigned.
- Chloramphenicol 3-Glucuronide [periplasm] + H+ [periplasm] → Chloramphenicol 3-Glucuronide [cytosol] + H+ [cytosol]. Glucuronate transport in via proton symport Chloramphenicol 3-Glucuronide, periplasmatic, no gene assigned.
- Chloramphenicol [cytosol] → Chloramphenicol [periplasm]. beta-glucuronidase reaction product export Chloramphenicol, periplasmatic, no gene assigned.
- Chloramphenicol [extracellular space] ⇌ Chloramphenicol [periplasm]. Chloramphenicol diffusion extracellular to periplasm, no gene assigned.
- Cholate [extracellular space] ⇌ Cholate [periplasm]. Cholate diffusion extracellular to periplasm, no gene assigned.
- Cholate [periplasm] + H+ [periplasm] ⇌ Cholate [cytosol] + H+ [cytosol]. Bile acid transport, cholate, periplasmatic, no gene assigned.
- Choline [extracellular space] ⇌ Choline [periplasm]. Choline diffusion extracellular to periplasm, no gene assigned.
- Choline [periplasm] + H+ [periplasm] ⇌ Choline [cytosol] + H+ [cytosol]. choline transport via proton symport, reversible, periplasmatic, no gene assigned.
- Citrate [extracellular space] ⇌ Citrate [periplasm]. Citrate diffusion extracellular to periplasm, no gene assigned.
- Citrate [periplasm] + Succinate [cytosol] ⇌ Citrate [cytosol] + Succinate [periplasm]. Citrate transport via succinate antiport, periplasmatic, no gene assigned.
- 2 H+ [periplasm] + Succinate [periplasm] → 2 H+ [cytosol] + Succinate [cytosol]. succinate transport via proton symport (2 H), periplasmatic, no gene assigned.
- Succinate [cytosol] ⇌ Succinate [periplasm]. Succinate transport via diffusion, periplasmatic, no gene assigned.
- 3 H+ [periplasm] + Succinate [periplasm] → 3 H+ [cytosol] + Succinate [cytosol]. Succintate transport via proton symport (3 H), periplasmatic, no gene assigned.
- Succinate [extracellular space] ⇌ Succinate [periplasm]. Succinate diffusion extracellular to periplasm, no gene assigned.
- Carboxycelecoxib Glucuronide [extracellular space] ⇌ Carboxycelecoxib Glucuronide [periplasm]. Carboxycelecoxib Glucuronide diffusion extracellular to periplasm, no gene assigned.
- Carboxycelecoxib Glucuronide [periplasm] + H+ [periplasm] → Carboxycelecoxib Glucuronide [cytosol] + H+ [cytosol]. Glucuronate transport in via proton symport Carboxycelecoxib Glucuronide, periplasmatic, no gene assigned.
- Carboxycelecoxib [cytosol] → Carboxycelecoxib [periplasm]. beta-glucuronidase reaction product export Carboxycelecoxib, periplasmatic, no gene assigned.
- Carboxycelecoxib [extracellular space] ⇌ Carboxycelecoxib [periplasm]. Carboxycelecoxib diffusion extracellular to periplasm, no gene assigned.
- Celecoxib Glucuronide [extracellular space] ⇌ Celecoxib Glucuronide [periplasm]. Celecoxib Glucuronide diffusion extracellular to periplasm, no gene assigned.
- Celecoxib Glucuronide [periplasm] + H+ [periplasm] → Celecoxib Glucuronide [cytosol] + H+ [cytosol]. Glucuronate transport in via proton symport Celecoxib Glucuronide, periplasmatic, no gene assigned.
- Celecoxib [cytosol] → Celecoxib [periplasm]. beta-glucuronidase reaction product export Celecoxib, periplasmatic, no gene assigned.
- Celecoxib [extracellular space] ⇌ Celecoxib [periplasm]. Celecoxib diffusion extracellular to periplasm, no gene assigned.
- Clopidogrel Carboxylic Acid [cytosol] → Clopidogrel Carboxylic Acid [periplasm]. beta-glucuronidase reaction product export Clopidogrel Carboxylic Acid, periplasmatic, no gene assigned.
- Clopidogrel Carboxylic Acid [extracellular space] ⇌ Clopidogrel Carboxylic Acid [periplasm]. Clopidogrel Carboxylic Acid diffusion extracellular to periplasm, no gene assigned.
- Clopidogrel Acyl-Beta-D-Glucuronide [extracellular space] ⇌ Clopidogrel Acyl-Beta-D-Glucuronide [periplasm]. Clopidogrel Acyl-Beta-D-Glucuronide diffusion extracellular to periplasm, no gene assigned.
- Clopidogrel Acyl-Beta-D-Glucuronide [periplasm] + H+ [periplasm] → Clopidogrel Acyl-Beta-D-Glucuronide [cytosol] + H+ [cytosol]. Glucuronate transport in via proton symport Clopidogrel Acyl-Beta-D-Glucuronide, periplasmatic, no gene assigned.
- Chloride [extracellular space] ⇌ Chloride [periplasm]. Chloride diffusion extracellular to periplasm, no gene assigned.
- Chloride [periplasm] ⇌ Chloride [cytosol]. Major Facilitator(MFS) TCDB:2.A.1.14.6, periplasmatic, no gene assigned.
- CO2 [extracellular space] ⇌ CO2 [periplasm]. carbon dioxide diffusion extracellular to periplasm, no gene assigned.
- CO2 [periplasm] ⇌ CO2 [cytosol]. CO2 Transporter via Diffusion, periplasmatic, no gene assigned.
- Co2+ [extracellular space] ⇌ Co2+ [periplasm]. Co2+ diffusion extracellular to periplasm, no gene assigned.
- Co2+ [cytosol] ⇌ Co2+ [periplasm]. cobalt transport in/out via permease (no H+), periplasmatic, no gene assigned.
- L-Carnitine [extracellular space] ⇌ L-Carnitine [periplasm]. L-Carnitine diffusion extracellular to periplasm, no gene assigned.
- L-Carnitine [periplasm] + gamma-butyrobetaine [cytosol] ⇌ L-Carnitine [cytosol] + gamma-butyrobetaine [periplasm]. Carnitine/butyrobetaine antiporter, periplasmatic, no gene assigned.
- gamma-butyrobetaine [extracellular space] ⇌ gamma-butyrobetaine [periplasm]. gamma-butyrobetaine diffusion extracellular to periplasm, no gene assigned.
- cerivastatin-M1 [cytosol] → cerivastatin-M1 [periplasm]. beta-glucuronidase reaction product export cerivastatin-M1, periplasmatic, no gene assigned.
- cerivastatin-M1 [extracellular space] ⇌ cerivastatin-M1 [periplasm]. cerivastatin-M1 diffusion extracellular to periplasm, no gene assigned.
- cerivastatin-M23 [cytosol] → cerivastatin-M23 [periplasm]. beta-glucuronidase reaction product export cerivastatin-M23, periplasmatic, no gene assigned.
- cerivastatin-M23 [extracellular space] ⇌ cerivastatin-M23 [periplasm]. cerivastatin-M23 diffusion extracellular to periplasm, no gene assigned.
- cytosine [extracellular space] ⇌ cytosine [periplasm]. cytosine diffusion extracellular to periplasm, no gene assigned.
- cytosine [periplasm] + H+ [periplasm] → cytosine [cytosol] + H+ [cytosol]. cytosine transport in via proton symport, periplasmatic, no gene assigned.
- crotonobetaine [extracellular space] ⇌ crotonobetaine [periplasm]. crotonobetaine diffusion extracellular to periplasm, no gene assigned.
- crotonobetaine [cytosol] → crotonobetaine [periplasm]. Crotonobetaine transport, periplasmatic, no gene assigned.
- Cu2+ [extracellular space] ⇌ Cu2+ [periplasm]. Cu2+ diffusion extracellular to periplasm, no gene assigned.
- ATP [cytosol] + Cu2+ [periplasm] + H2O [cytosol] → ADP [cytosol] + Cu2+ [cytosol] + H+ [cytosol] + phosphate [cytosol]. Copper transport via ABC system, periplasmatic, no gene assigned.
- ATP [cytosol] + Cu2+ [cytosol] + H2O [cytosol] → ADP [cytosol] + Cu2+ [periplasm] + H+ [cytosol] + phosphate [cytosol]. Copper export via ATPase, periplasmatic, no gene assigned.
- cerivastatin-M1-glucuronide [extracellular space] ⇌ cerivastatin-M1-glucuronide [periplasm]. cerivastatin-M1-glucuronide diffusion extracellular to periplasm, no gene assigned.